Reactions with no subsystem in Lachnoclostridium sp. An14 (part 2 of 2)
Subsystem of 1965562.0 (lanl/friendlyNets), a genome-scale metabolic model of Lachnoclostridium sp. An14. It holds 209 reactions and 212 genes.

- 7-methyl-3-hydroxy-octanoyl-ACP ⇌ 7-methyl-trans-oct-2-enoyl-ACP + H2O in the cytosol. 7-methyl-3-hydroxy-octanoyl-ACP hydro-lyase (EC 4.2.1.0), encoded by WP_087223812.1.
- TTP + NAD → dTDP + NADP + H+ in the cytosol. NAD kinase (dTTP) (EC 2.7.1.23), encoded by WP_087224322.1.
- gly-pro-L + H2O → L-Proline + Glycine in the cytosol. methionyl aminopeptidase, encoded by WP_087218507.1 or WP_087225138.1 or WP_242963297.1 or WP_087226368.1 or WP_087225138.1 or WP_242963297.1 or WP_087226368.1 or WP_087221153.1 or WP_087224364.1.
- fa4 + ATP + CoA → fa4coa + PPi + AMP in the cytosol. FACOAL150(anteiso) (EC 6.2.1.3), encoded by WP_087221605.1 or WP_087223229.1.
- 1,2-diisotetradecanoyl-sn-glycerol 3-phosphate + CTP → CDP-1,2-diisotetradecanoylglycerol + PPi + H+ in the cytosol. isotetradecanoyl-phosphatidate cytidylyltransferase (EC 2.7.7.41), encoded by WP_087217525.1.
- L-Lactate + Ubiquinone-8 → Pyruvate + Ubiquinol-8 in the cytosol. lactate oxidation (EC 1.1.2.3), encoded by WP_087223267.1.
- UTP + Pyruvate → UDP + Phosphoenolpyruvate + H+ in the cytosol. UTP:pyruvate 2-O-phosphotransferase (EC 2.7.1.40), encoded by WP_087222469.1.
- Reducedferredoxin + CO2 + Acetyl-CoA + H+ ⇌ Oxidizedferredoxin + CoA + Pyruvate in the cytosol. pyruvate ferredoxin oxidoreductase (EC 1.2.7.1), encoded by WP_087218033.1.
- Pyruvate + CTP → Phosphoenolpyruvate + H+ + CDP in the cytosol. CTP:pyruvate 2-O-phosphotransferase (EC 2.7.1.40), encoded by WP_087222469.1.
- Undecaprenyl-diphospho-N-acetylmuramoyl-(N-acetylglucosamine)-L-alanyl-D-glutamyl-L-lysyl-D-alanyl-D-alanine + ATP + NH3 → Undecaprenyl-diphospho-N-acetylmuramoyl-(N-acetylglucosamine)-L-alanyl-D-glutaminyl-L-lysyl-D-alanyl-D-alanine + ADP + Phosphate + H+ in the cytosol. Undecaprenyl-diphospho-N-acetylmuramoyl-(N-acetylglucosamine)- (EC 6.3.1.2), encoded by WP_087224963.1 or WP_087219324.1.
- H+ + dATP + GMP ⇌ GDP + dADP in the cytosol. guanylate kinase (GMP:dATP), encoded by WP_087217835.1.
- 6-methyl-3-hydroxy-octanoyl-ACP ⇌ 6-methyl-trans-oct-2-enoyl-ACP + H2O in the cytosol. 6-methyl-3-hydroxy-octanoyl-ACP hydro-lyase (EC 4.2.1.0), encoded by WP_087223812.1.
- → RNA transcription in the cytosol. RNA transcription, encoded by (WP_087220210.1 or WP_087220213.1) and WP_087225915.1 and WP_087221999.1 and (WP_087219248.1 or WP_143469281.1) and WP_087221169.1 and (WP_087220210.1 or WP_087220213.1) and WP_087218430.1.
- two linked disacharide pentapeptide and tetrapeptide murein units (uncrosslinked, middle of chain) + H2O ⇌ D-Alanine + two linked disacharide tetrapeptide murein units (uncrosslinked, middle of chain) in the cytosol. murein D,D-carboxypeptidase (murein5p4p) (periplasm) (EC 3.4.16.4), encoded by WP_087219137.1 or WP_087217679.1 or WP_087226187.1 or WP_087221506.1 or WP_087218332.1.
- UDP-N-acetylmuramoyl-L-alanyl-D-gamma-glutamyl-meso-2,6-diaminopimelate-D-alanine + H2O ⇌ UDP-N-acetylmuramoyl-L-alanyl-D-gamma-glutamyl-meso-2-6-diaminopimelate + D-Alanine in the cytosol. UDP-N-acetylmuramoyl-L-alanyl-D-gamma-glutamyl-meso-2,6-diaminopimelate-D-alanine L,D-carboxypeptidase, encoded by WP_087223772.1.
- two disacharide linked murein units, pentapeptide crosslinked tetrapeptide (A2pm->D-ala) (middle of chain) + H2O ⇌ D-Alanine + two disacharide linked murein units, tetrapeptide corsslinked tetrapeptide (A2pm->D-ala) (middle of chain) in the cytosol. murein D,D-carboxypeptidase (murein5px4p) (periplasm) (EC 3.4.16.4), encoded by WP_087219137.1 or WP_087217679.1 or WP_087226187.1 or WP_087221506.1 or WP_087218332.1.
- 45 ATP + 45 D-Alanine + Prenol-45n teichoic acid → 45 PPi + 45 AMP + 90 H+ + Prenol-45n teichoic acid-alanine substituted in the cytosol. D-alanine-poly(phosphoribitol) ligase (EC 6.1.1.13), no gene assigned.
- 24 ATP + 24 D-Alanine + Stearoyllipoteichoic acid (n=24), linked, unsubstituted → 24 PPi + 24 AMP + 48 H+ + Stearoyllipoteichoic acid (n=24), linked, D-alanine substituted in the cytosol. stearoyl-lipoteichoic acid synthesis (n=24), unlinked, D-alanine substituted, no gene assigned.
- two disacharide linked murein units, tetrapeptide corsslinked tetrapeptide (A2pm->D-ala) (middle of chain) + H2O ⇌ two linked disacharide tetrapeptide murein units (uncrosslinked, middle of chain) in the cytosol. murein D,D-endopeptidase (murein4px4p) (periplasm), encoded by WP_087219137.1 or WP_087217679.1 or WP_087226187.1 or WP_087221506.1 or WP_087218332.1.
- (R)-3-hydroxy-cis-vacc-11-enoyl-[acyl-carrier protein] ⇌ trans-3-cis-11-vacceoyl-[acyl-carrier protein] + H2O in the cytosol. 3-hydroxyacyl-[acyl-carrier-protein] dehydratase (n-C18:1) (EC 4.2.1.61), encoded by WP_087223812.1.
- 1,2-didodecanoyl-sn-glycerol 3-phosphate + CTP → CDP-1,2-didodecanoylglycerol + PPi + H+ in the cytosol. CDP-diacylglycerol synthetase (n-C12:0) (EC 2.7.7.41), encoded by WP_087217525.1.
- Ala-Leu + H2O → L-Alanine + L-Leucine in the cytosol. aminopeptidase (EC 3.4.13.18), encoded by WP_087218507.1 or WP_087225138.1 or WP_242963297.1 or WP_087226368.1 or WP_087225138.1 or WP_242963297.1 or WP_087226368.1 or WP_087221153.1 or WP_087224364.1.
- Myristoyllipoteichoic acid (n=24), linked, unsubstituted + 24 UDP-glucose ⇌ Myristoyllipoteichoic acid (n=24), linked, glucose substituted + 24 UDP in the cytosol. myristoyl-lipoteichoic acid synthesis (n=24), linked, glucose substituted (EC 2.4.1.52), encoded by WP_162612862.1.
- fa12 + ATP + CoA → fa12coa + PPi + AMP in the cytosol. FACOAL170(anteiso) (EC 6.2.1.3), encoded by WP_087221605.1 or WP_087223229.1.
- → Protein biosynthesis in the cytosol. Protein biosynthesis, encoded by WP_087222955.1 or WP_087225561.1 or WP_087222515.1 or (WP_087224819.1 and WP_087221910.1 and WP_087226221.1 and WP_087220275.1 and WP_087223273.1 and WP_087223563.1 and WP_087221094.1 and WP_087217741.1 and WP_087221141.1 and WP_087221135.1 and WP_087219370.1 and WP_087218105.1 and WP_087221126.1 and WP_087222036.1 and WP_087222020.1 and WP_087221163.1 and WP_087221191.1 and (WP_087224822.1 or WP_087219332.1) and WP_087221106.1 and WP_087220551.1 and WP_087222034.1 and WP_087221097.1 and WP_087221082.1 and WP_087219338.1 and WP_087221188.1 and WP_087221085.1 and WP_087222158.1 and WP_087218955.1 and WP_087220775.1 and WP_087221116.1 and WP_087219341.1 and WP_087225913.1 and WP_087226199.1 and WP_087222860.1 and WP_087221091.1 and WP_087219335.1 and WP_087221122.1 and WP_087223246.1 and WP_087221144.1 and WP_087222078.1 and WP_087221088.1 and WP_087218070.1 and WP_066550315.1 and WP_242963216.1 and WP_087221103.1 and WP_087217958.1 and WP_087219968.1 and WP_087221112.1 and WP_087220693.1 and WP_087222517.1 and WP_087221132.1 and WP_087222414.1 and WP_087221129.1 and WP_087220281.1 and WP_087221160.1 and WP_087220198.1 and WP_087220625.1 and WP_087222658.1 and WP_087221138.1 and WP_087221171.1 and WP_087221167.1 and WP_087222836.1 and WP_087223143.1 and WP_087217817.1 and WP_087220201.1 and WP_087220622.1 and WP_087221165.1 and WP_087221100.1 and WP_087218233.1 and WP_087221109.1 and WP_087217745.1 and WP_087221119.1) or WP_087223561.1.
- ATP + Phosphate ⇌ ADP + PPi in the cytosol. polyphosphate kinase (EC 2.7.4.1), encoded by WP_087224099.1.
- GDP-L-rhamnose + NADP ⇌ GDP-4-oxo-L-rhamnose + NADPH + H+ in the cytosol. dTDP-6-deoxy-L-mannose:NADP+ 4-oxidoreductase (EC 1.1.1.133), encoded by WP_087222313.1.
- 1,2-dihexadec-9-enoyl-sn-glycerol 3-phosphate + CTP → CDP-1,2-dihexadec-9-enoylglycerol + PPi + H+ in the cytosol. CDP-diacylglycerol synthetase (n-C16:1) (EC 2.7.7.41), encoded by WP_087217525.1.
- 1,2-dianteisopentadecanoyl-sn-glycerol 3-phosphate + CTP → PPi + H+ + CDP-1,2-dianteisopentadecanoylglycerol in the cytosol. anteisopentadecanoyl-phosphatidate cytidylyltransferase (EC 2.7.7.41), encoded by WP_087217525.1.
- N-Acetyl-D-glucosamine(anhydrous)N-Acetylmuramyl-tripeptide + H2O ⇌ L-alanine-D-glutamate-meso-2,6-diaminoheptanedioate + N-Acetyl-D-glucosamine(anhydrous)N-Acetylmuramic acid in the cytosol. N-Acetyl-D-glucosamine(anhydrous)N-Acetylmuramyl-tripeptide amidase, encoded by WP_087224971.1 or WP_087226690.1 or WP_087220384.1 or WP_242963361.1 or WP_087219458.1 or WP_087222770.1 or WP_087225759.1.
- 1,6-anhydrous-N-Acetylmuramyl-tripeptide + H2O ⇌ 1,6-anhydrous-N-Acetylmuramate + L-alanine-D-glutamate-meso-2,6-diaminoheptanedioate in the cytosol. anhydrous-N-Acetylmuramyl-tripeptide amidase, encoded by WP_087224971.1 or WP_087226690.1 or WP_087220384.1 or WP_242963361.1 or WP_087219458.1 or WP_087222770.1 or WP_087225759.1.
- 1,6-anhydrous-N-Acetylmuramyl-tetrapeptide + H2O ⇌ L-alanine-D-glutamate-meso-2,6-diaminoheptanedioate-D-alanine + 1,6-anhydrous-N-Acetylmuramate in the cytosol. anhydrous-N-Acetylmuramyl-tetrapeptide amidase, encoded by WP_087224971.1 or WP_087226690.1 or WP_087220384.1 or WP_242963361.1 or WP_087219458.1 or WP_087222770.1 or WP_087225759.1.
- N-Acetyl-D-glucosamine(anhydrous)N-Acetylmuramyl-tetrapeptide + H2O ⇌ L-alanine-D-glutamate-meso-2,6-diaminoheptanedioate-D-alanine + N-Acetyl-D-glucosamine(anhydrous)N-Acetylmuramic acid in the cytosol. N-Acetyl-D-glucosamine(anhydrous)N-Acetylmuramyl-tetrapeptide amidase, encoded by WP_087224971.1 or WP_087226690.1 or WP_087220384.1 or WP_242963361.1 or WP_087219458.1 or WP_087222770.1 or WP_087225759.1.
- 2-Acyl-sn-glycero-3-phosphoglycerol tetradec-7-enoyl + H2O → H+ + Glycerophosphoglycerol + tetradecenoate in the cytosol. Lysophospholipase L2 (2-acylglycerophosphoglycerol, n-C14:1) (EC 3.1.1.5), encoded by WP_242963255.1.
- fe3 [extracellular space] + H2O [cytosol] + ATP [cytosol] + 2 Citrate [extracellular space] → fe3 [cytosol] + ADP [cytosol] + Phosphate [cytosol] + H+ [cytosol] + 2 Citrate [cytosol]. iron (III) dicitrate transport via ABC system, encoded by WP_087219774.1.
- Citrate ⇌ Acetate + Oxaloacetate in the cytosol. citrate oxaloacetate-lyase (forming acetate from the pro-S carboxymethyl group of citrate) (EC 4.1.3.6), encoded by WP_087225449.1 or WP_087217905.1 or WP_087219385.1 or WP_087219398.1 or WP_087217899.1 or WP_087219382.1 or WP_087225446.1 or WP_087217902.1.
- NADH + H2O2 + H+ → 2 H2O + NAD in the cytosol. NADH:hydrogen-peroxide oxidoreductase (EC 1.11.1.1), encoded by WP_087219759.1 or WP_087224526.1 or WP_087224524.1 or WP_087219755.1.
- 1-Deoxy-D-xylulose + ATP → ADP + H+ + 1-deoxy-D-xylulose5-phosphate in the cytosol. 1-Deoxy-D-xylulose kinase (EC 2.7.1.-), encoded by WP_087224530.1.
- H2O + 1,3-Bisphospho-D-glycerate → Phosphate + H+ + 3-Phosphoglycerate in the cytosol. 3-Phospho-D-glyceroyl phosphate phosphohydrolase (EC 3.6.1.7), encoded by WP_087224554.1.
- D-Fructose + ATP → ADP + H+ + D-fructose-6-phosphate in the cytosol. ATP:D-fructose 6-phosphotransferase (EC 2.7.1.1, 2.7.1.4), encoded by WP_087225828.1.
- D-mannose-6-phosphate ⇌ D-fructose-6-phosphate in the cytosol. D-mannose-6-phosphate aldose-ketose-isomerase (EC 5.3.1.8), encoded by WP_087225831.1.
- D-glucose-6-phosphate ⇌ D-fructose-6-phosphate in the cytosol. D-glucose-6-phosphate aldose-ketose-isomerase (EC 5.3.1.9), encoded by WP_087226109.1.
- H2O + Arbutin-6P ⇌ D-glucose-6-phosphate + Quinol in the cytosol. Arbutin 6-phosphate glucohydrolase (EC 3.2.1.86), encoded by WP_087221993.1 or WP_087224079.1 or WP_087225582.1 or WP_087221272.1 or WP_087224085.1 or WP_087225570.1.
- Octadecenoyl-ACP + H+ + 1-octadec-11-enoyl-sn-glycerol 3-phosphate → 1,2-dioctadec-11-enoyl-sn-glycerol 3-phosphate + ACP in the cytosol. 1-octadec-7-enoyl-sn-glycerol 3-phosphate O-acyltransferase (n-C18:1) (EC 2.3.1.51), encoded by WP_087225883.1 or WP_087224103.1.
- CTP + 1,2-dioctadec-11-enoyl-sn-glycerol 3-phosphate → PPi + H+ + CDP-1,2-dioctadec-11-enoylglycerol in the cytosol. CDP-diacylglycerol synthetase (n-C18:1) (EC 2.7.7.41), encoded by WP_087217525.1.
- 13-methyl-3-hydroxy-tetra-decanoyl-ACP ⇌ 13-methyl-trans-tetra-dec-2-enoyl-ACP + H2O in the cytosol. 13-methyl-3-hydroxy-tetra-decanoyl-ACP hydro-lyase (EC 4.2.1.0), encoded by WP_087223812.1.
- H2O + Salicin-6P → D-glucose-6-phosphate + Saligenin in the cytosol. 6-phospho-beta-glucosidase, encoded by WP_087221993.1 or WP_087224079.1 or WP_087225582.1 or WP_087221272.1 or WP_087224085.1 or WP_087225570.1.
- 1,2-dianteisoheptadecanoyl-sn-glycerol 3-phosphate + CTP → CDP-1,2-dianteisoheptadecanoylglycerol + PPi + H+ in the cytosol. anteisoheptadecanoyl-phosphatidate cytidylyltransferase (EC 2.7.7.41), encoded by WP_087217525.1.
- R-3-Hydroxyoctadecanoyl-acyl-carrierprotein- ⇌ trans-octadec-2-enoyl-[acyl-carrier protein] + H2O in the cytosol. 3-hydroxyacyl-[acyl-carrier-protein] dehydratase (n-C18:0) (EC 4.2.1.61), encoded by WP_087223812.1.
- hexadecanoyl-acp + Malonyl-acyl-carrierprotein- → CO2 + ACP + 3-Oxooctodecanoyl-ACP in the cytosol. 3-Oxooctodecanoyl-ACP:malonyl-[acyl-carrier-protein] C-acyltransferase (decarboxylating) (EC 2.3.1.0), encoded by WP_087223808.1.
- 3-Oxooctodecanoyl-ACP + NADPH + H+ ⇌ 3-Hydroxyoctodecanoyl-ACP + NADP in the cytosol. 3-Hydroxyoctodecanoyl-ACP:NADP+ oxidoreductase (EC 1.1.1.0), encoded by WP_087223806.1.
- 3-Hydroxyoctodecanoyl-ACP ⇌ trans-Octodec-2-enoyl-ACP + H2O in the cytosol. trans-Octodec-2-enoyl-ACP hydro-lyase (EC 4.2.1.0), encoded by WP_087223812.1.
- 9-methyl-3-hydroxy-decanoyl-ACP ⇌ 9-methyl-trans-dec-2-enoyl-ACP + H2O in the cytosol. 9-methyl-3-hydroxy-decanoyl-ACP hydro-lyase (EC 4.2.1.0), encoded by WP_087223812.1.
- 2-Acyl-sn-glycero-3-phosphoethanolamine tetradec-7-enoyl + H2O → H+ + Glycerophosphoethanolamine + tetradecenoate in the cytosol. Lysophospholipase L2 (2-acylglycerophosphoethanolamine, n-C14:1) (EC 3.1.1.5), encoded by WP_242963255.1.
- fa1 + ATP + CoA → fa1coa + PPi + AMP in the cytosol. FACOAL140(ISO) (EC 6.2.1.3), encoded by WP_087221605.1 or WP_087223229.1.
- Isotetradecanoyllipoteichoic acid (n=24), linked, unsubstituted + 24 UDP-glucose ⇌ Isotetradecanoyllipoteichoic acid (n=24), linked, glucose substituted + 24 UDP in the cytosol. isotetradecanoyl-lipoteichoic acid synthesis (n=24), linked, glucose substituted (EC 2.4.1.52), encoded by WP_162612862.1.
- 1,2-dihexadecanoyl-sn-glycerol 3-phosphate + CTP → PPi + H+ + CDP-1,2-dihexadecanoylglycerol in the cytosol. CDP-diacylglycerol synthetase (n-C16:0) (EC 2.7.7.41), encoded by WP_087217525.1.
- Isopentenyldiphosphate + pendp → PPi + H+ + all-trans-Hexaprenyl diphosphate in the cytosol. PPTT (EC 2.5.1.-, 2.5.1.33), encoded by WP_087218388.1.
- Isopentenyldiphosphate + all-trans-Hexaprenyl diphosphate → all-trans-Heptaprenyl diphosphate + PPi + H+ in the cytosol. trans-hexaprenyltranstransferase (EC 2.5.1.-, 2.5.1.30), encoded by WP_087218388.1.
- Isopentenyldiphosphate + all-trans-Heptaprenyl diphosphate → Farnesylfarnesylgeraniol + PPi + H+ in the cytosol. rxn12008 (EC 2.5.1.-), no gene assigned.
- fa11 + ATP + CoA → fa11coa + PPi + AMP in the cytosol. FACOAL170(ISO) (EC 6.2.1.3), encoded by WP_087221605.1 or WP_087223229.1.
- H2O + H+ + L-2-Lysophosphatidylethanolamine → Glycerophosphoethanolamine + ocdca in the cytosol. Lysophospholipase L1 (2-acylglycerophosphoethanolamine, n-C18:0) (periplasm) (EC 3.1.1.5), encoded by WP_242963255.1.
- Isohexadecanoyllipoteichoic acid (n=24), linked, unsubstituted + 24 UDP-glucose ⇌ Isohexadecanoyllipoteichoic acid (n=24), linked, glucose substituted + 24 UDP in the cytosol. isohexadecanoyl-lipoteichoic acid synthesis (n=24), linked, glucose substituted (EC 2.4.1.52), encoded by WP_162612862.1.
- fa3 + ATP + CoA → fa3coa + PPi + AMP in the cytosol. FACOAL150(ISO) (EC 6.2.1.3), encoded by WP_087221605.1 or WP_087223229.1.
- 1,2-diisopentadecanoyl-sn-glycerol 3-phosphate + CTP → PPi + H+ + CDP-1,2-diisopentadecanoylglycerol in the cytosol. isopentadecanoyl-phosphatidate cytidylyltransferase (EC 2.7.7.41), encoded by WP_087217525.1.
- Dihydrolipoamide + NAD ⇌ Lipoamide + NADH + H+ in the cytosol. Dihydrolipoamide:NAD+ oxidoreductase (EC 1.8.1.4), encoded by WP_087226042.1.
- 2-tetradec-7-enoyl-sn-glycerol 3-phosphate + H2O → 2 H+ + Glycerol-3-phosphate + tetradecenoate in the cytosol. Lysophospholipase L2 (2-acylglycerophosphotidate, n-C14:1) (EC 3.1.1.5), encoded by WP_242963255.1.
- three disacharide linked murein units (tetrapeptide crosslinked tetrapeptide (A2pm->D-ala) & tetrapeptide corsslinked tetrapeptide (A2pm->D-ala)) (middle of chain) + H2O ⇌ three disacharide linked murein units (tetrapeptide crosslinked tetrapeptide (A2pm->D-ala), one uncrosslinked tetrapaptide) (middle of chain) in the cytosol. murein D,D-endopeptidase (murein4px4px4p) (periplasm), encoded by WP_087219137.1 or WP_087217679.1 or WP_087226187.1 or WP_087221506.1 or WP_087218332.1.
- cellobiose 6-phoshate + H2O → D-Glucose + D-glucose-6-phosphate in the cytosol. 6-phospho-beta-D-glucosyl-(1->4)-D-glucose 6-phosphoglucohydrolase (EC 3.2.1.86), encoded by WP_087221993.1 or WP_087224079.1 or WP_087225582.1 or WP_087221272.1 or WP_087224085.1 or WP_087225570.1.
- Maltose + Maltohexaose ⇌ Maltoheptaose + D-Glucose in the cytosol. Amylomaltase (maltohexaose) (EC 2.4.1.25), encoded by WP_087224221.1 or WP_087220308.1.
- ATP + NH3 + Undecaprenyl-diphospho-N-acetylmuramoyl--N-acetylglucosamine-L-ala-D-glu-meso-2-6-diaminopimeloyl-D-ala-D-ala → Undecaprenyl-diphospho-N-acetylmuramoyl-(N-acetylglucosamine)-L-alanyl-D-glutaminyl-meso-2,6-diaminopimeloyl-D-alanyl-D-alanine + ADP + Phosphate + H+ in the cytosol. Undecaprenyl-diphospho-N-acetylmuramoyl-(N-acetylglucosamine)- (EC 6.3.1.2), encoded by WP_087224963.1 or WP_087219324.1.
- Phosphate + Maltohexaose ⇌ Glucose-1-phosphate + Maltopentaose in the cytosol. Maltodextrin phosphorylase (maltohexaose), encoded by WP_087217914.1 or WP_087223244.1.
- Maltopentaose + Phosphate ⇌ Glucose-1-phosphate + Maltotetraose in the cytosol. Maltodextrin phosphorylase (maltopentaose), encoded by WP_087217914.1 or WP_087223244.1.
- Phosphate + Glycogen ⇌ Glucose-1-phosphate + glycogen(n-1) in the cytosol. 1,4-alpha-glucan-branching enzyme, encoded by WP_087217914.1 or WP_087223244.1.
- glycogen(n-1) + ADPglucose ⇌ Glycogen + ADP in the cytosol. glycogen synthase (ADPGlc) (EC 2.4.1.21), encoded by WP_087223224.1.
- (R)-3-hydroxy-cis-myristol-7-eoyl-[acyl-carrier protein] ⇌ trans-3-cis-7-myristoleoyl-[acyl-carrier protein] + H2O in the cytosol. 3-hydroxyacyl-[acyl-carrier-protein] dehydratase (n-C14:1) (EC 4.2.1.61), encoded by WP_087223812.1.
- H2O2 + trdrd → 2 H2O + trdox in the cytosol. hydrogen peroxide reductase (thioredoxin) (EC 1.11.1.-), encoded by WP_162612806.1.
- Cystathionine + H2O → NH3 + Pyruvate + Homocysteine in the cytosol. Cystathionine L-homocysteine-lyase (deaminating) (EC 4.4.1.8), encoded by WP_087222971.1 or WP_087222982.1 or WP_087218288.1 or WP_087222219.1 or WP_087224783.1.
- H2O + NAD + AIR ⇌ NADH + 2 Formate + 4 H+ + 4-Amino-5-phosphomethyl-2-methylpyrimidine in the cytosol. 4-amino-2-methyl-5-phosphomethylpyrimidine synthetase, encoded by WP_087224516.1.
- S-Adenosyl-L-methionine + 2 H+ + Cobalt-precorrin 2 ⇌ S-Adenosyl-homocysteine + Cobalt-precorrin 3 in the cytosol. Cobalt-precorrin-2 C(20)-methyltransferase (EC 2.1.1.151), encoded by WP_087224833.1.
- 1,2-diisoheptadecanoyl-sn-glycerol 3-phosphate + CTP → PPi + H+ + CDP-1,2-diisoheptadecanoylglycerol in the cytosol. isoheptadecanoyl-phosphatidate cytidylyltransferase (EC 2.7.7.41), encoded by WP_087217525.1.
- ATP + PPi + H+ ⇌ ADP + Triphosphate in the cytosol. polyphosphate kinase (EC 2.7.4.1), encoded by WP_087224099.1.
- AMP + Triphosphate ⇌ ADP + PPi in the cytosol. adenylate kinase (Inorganic triphosphate), encoded by WP_087221150.1.
- Reduced-Flavoproteins + 2 Cbi(II) + 2 ATP ⇌ Oxidized-Flavoproteins + 3 H+ + 2 Triphosphate + 2 Adenosyl cobinamide in the cytosol. rxn42230_c0 (EC 2.5.1.17), encoded by WP_087222840.1 or WP_087217537.1.
- H2O + TTP → PPi + 2 H+ + dTMP in the cytosol. Nucleoside triphosphate pyrophosphorylase (dttp) (EC 3.6.1.-), encoded by WP_087225543.1.
- 2-Oxobutyrate + 2-Hydroxyethyl-ThPP ⇌ TPP + 2-Aceto-2-hydroxybutanoate in the cytosol. (S)-2-Aceto-2-hydroxybutanoate pyruvate-lyase (carboxylating) (EC 2.2.1.6), encoded by WP_087222198.1 and WP_087222196.1.
- 5-Hydroxyisourate + H2O → CO2 + H+ + (R)-Allantoin in the cytosol. rxn04132, no gene assigned.
- H2O + 5-Hydroxyisourate → Allantoin + CO2 + H+ in the cytosol. rxn04133, no gene assigned.
- NH3 + Glyoxalate → Iminoglycine + H2O in the cytosol. RXN-13329, no gene assigned.
- Enterobactin + fe3 → Fe-enterochlin in the extracellular space. enterobactin Fe(III) binding (spontaneous), no gene assigned.
- Succinylbenzoyl-CoA → CoA + 1-4-Dihydroxy-2-naphthoate in the cytosol. O-Succinylbenzoyl-CoA 1,4-dihydroxy-2-naphthoate-lyase (EC 4.1.3.36), no gene assigned.
- 30 UDP-N-acetyl-D-galactosamine + H2O + 30 UDP-glucose → 30 UDP + 30 H+ + 30 UMP + tcam in the cytosol. TECA4S, no gene assigned.
- 1,2-Diacyl-sn-glycerol dioctadecanoyl + UDP-glucose → Monoglucosyl-1,2 distearoylglycerol + UDP in the cytosol. stearoyl-UDP-glucosyltransferase (monoglucosyl), no gene assigned.
- UDP-glucose + Monoglucosyl-1,2 distearoylglycerol → UDP + Diglucosyl-1,2 distearoylglycerol in the cytosol. stearoyl-UDP-glucosyltransferase (diglucosyl), no gene assigned.
- 24 CDPglycerol + Diglucosyl-1,2 distearoylglycerol → 24 CMP + 24 H+ + Stearoyllipoteichoic acid (n=24), linked, unsubstituted in the cytosol. stearoyl-lipoteichoic acid synthesis (n=24), linked, unsubstituted (EC 2.7.8.12), no gene assigned.
- Stearoyllipoteichoic acid (n=24), linked, unsubstituted + 24 UDP-glucose ⇌ Stearoyllipoteichoic acid (n=24), linked, glucose substituted + 24 UDP in the cytosol. stearoyl-lipoteichoic acid synthesis (n=24), linked, glucose substituted (EC 2.4.1.52), encoded by WP_162612862.1.
- 24 UDP-N-acetylglucosamine + Stearoyllipoteichoic acid (n=24), linked, unsubstituted → 24 UDP + Stearoyllipoteichoic acid (n=24), linked, N-acetyl-D-glucosamine in the cytosol. stearoyl-lipoteichoic acid synthesis (n=24), linked, N-acetylglucosamine substituted (EC 2.7.8.-), no gene assigned.
- ATP + 1,2-Diacyl-sn-glycerol dioctadecanoyl → ADP + 1,2-dioctadecanoyl-sn-glycerol 3-phosphate in the cytosol. diacylglycerol kinase (n-C18:0) (EC 2.7.1.107), no gene assigned.
- 1,2-dioctadecanoyl-sn-glycerol 3-phosphate + CTP → CDP-1,2-dioctadecanoylglycerol + PPi + H+ in the cytosol. CDP-diacylglycerol synthetase (n-C18:0) (EC 2.7.7.41), encoded by WP_087217525.1.
- H2O + Adenosine 3-5-bisphosphate → Phosphate + AMP in the cytosol. Adenosine 3',5'-bisphosphate 3'-phosphohydrolase (EC 3.1.3.7), no gene assigned.
- 45 CDPglycerol + N-Acetyl-beta-D-mannosaminyl-1,4-N-acetyl-D- glucosaminyldiphosphoundecaprenol → 45 CMP + 45 H+ + Prenol-45n teichoic acid in the cytosol. CDP-glycerol:poly(glycerophosphate) glycerophosphotransferase (EC 2.7.8.12), no gene assigned.
- Prenol-45n teichoic acid + 45 UDP-glucose ⇌ 45 UDP + Prenol-45n teichoic acid-glucose substituted in the cytosol. Poly(glycerol-phosphate) alpha-glucosyltransferase (EC 2.4.1.52), encoded by WP_162612862.1.
- H2O + (2R)-2-azaniumyl-4-{[(2R)-2-azaniumyl-2-carboxylatoethyl]sulfanyl}butanoate → L-Cysteine + L-Homoserine in the cytosol. CYSTATHIONASE-RXN, no gene assigned.
- Phosphate + Deoxyuridine → Uracil + Ribose 1-phosphate in the cytosol. uridine phosphorylase, no gene assigned.
- H2CO3 + Holo-[carboxylase] + ATP → Carboxybiotin-carboxyl-carrier protein + ADP + Phosphate + H+ in the cytosol. biotin-carboxyl-carrier-protein:carbon-dioxide ligase (ADP-forming) (EC 6.3.4.14), encoded by WP_087223810.1 and WP_087226479.1 and WP_087223814.1.
- Acetyl-CoA + Carboxybiotin-carboxyl-carrier protein → Malonyl-CoA + Holo-[carboxylase] in the cytosol. Acetyl-CoA:carbon-dioxide ligase (ADP-forming) (EC 6.4.1.2), encoded by WP_087221502.1 and (WP_087221502.1 or WP_087223816.1).
- Menaquinone 8 + NADH + H+ → Menaquinol 8 + NAD in the cytosol. NADH dehydrogenase (menaquinone-8 & 0 protons) (EC 1.6.5.3), encoded by WP_087218513.1.
- Fumarate + Menaquinol 8 ⇌ Succinate + Menaquinone 8 in the cytosol. fumarate reductase (EC 1.3.99.1), encoded by WP_087224574.1 or WP_087224574.1.
- Fumarate + 2-Demethylmenaquinol 8 ⇌ Succinate + 2-Demethylmenaquinone 8 in the cytosol. fumarate reductase (EC 1.3.99.1), encoded by WP_087224574.1 or WP_087224574.1.
- 2-Demethylmenaquinone 8 + NADH + H+ → 2-Demethylmenaquinol 8 + NAD in the cytosol. quinone reductase (EC 1.6.5.2, 1.6.5.3), encoded by WP_087218513.1.
- S-Adenosyl-L-methionine + 2-Demethylmenaquinone 8 → S-Adenosyl-homocysteine + H+ + Menaquinone 8 in the cytosol. S-adenosylmethione:2-demethylmenaquinone methyltransferase, no gene assigned.
- L-Lactate + Menaquinone 8 → Pyruvate + Menaquinol 8 in the cytosol. L-Lactate dehydrogenase (menaquinone) (EC 1.1.2.3), encoded by WP_087223267.1.